# Cardiolipin Biosynthesis CL(a-13:0/i-20:0/i-14:0/i-24:0) (SMP0047995, PW048901)

Organism: Homo sapiens
Category: Disease

## Description
Cardiolipin (CL) is an important component of the inner mitochondrial membrane where it constitutes about 20% of the total lipid composition. It is essential for the optimal function of numerous enzymes that are involved in mitochondrial energy metabolism. (Wikipedia) Cardiolipin biosynthesis occurs mainly in the mitochondria, but there also exists an alternative synthesis route for CDP-diacylglycerol that takes place in the endoplasmic reticulum. This second route may supplement this pathway. All membrane-localized enzymes are coloured dark green in the image. First, dihydroxyacetone phosphate (or glycerone phosphate) from glycolysis is used by the cytosolic enzyme glycerol-3-phosphate dehydrogenase [NAD(+)] to synthesize sn-glycerol 3-phosphate. Second, the mitochondrial outer membrane enzyme glycerol-3-phosphate acyltransferase esterifies an acyl-group to the sn-1 position of sn-glycerol 3-phosphate to form 1-acyl-sn-glycerol 3-phosphate (lysophosphatidic acid or LPA). Third, the enzyme 1-acyl-sn-glycerol-3-phosphate acyltransferase converts LPA into phosphatidic acid (PA or 1,2-diacyl-sn-glycerol 3-phosphate) by esterifying an acyl-group to the sn-2 position of the glycerol backbone. PA is then transferred to the inner mitochondrial membrane to continue cardiolipin synthesis. Fourth, magnesium-dependent phosphatidate cytidylyltransferase catalyzes the conversion of PA into CDP-diacylglycerol. Fifth, CDP-diacylglycerol--glycerol-3-phosphate 3-phosphatidyltransferase synthesizes phosphatidylglycerophosphate (PGP). Sixth, phosphatidylglycerophosphatase and protein-tyrosine phosphatase dephosphorylates PGP to form phosphatidylglycerol (PG). Last, cardiolipin synthase catalyzes the synthesis of cardiolipin by transferring a phosphatidyl group from a second CDP-diacylglycerol to PG. It requires a divalent metal cation cofactor. Newly synthesized cardiolipins undergo remodeling, a process carried out by the enzyme tafazzin. A mutated tafazzin gene disrupts this post-synthetic remodeling and causes Barth syndrome (BTHS), an X-linked human disease (PMID: 16973164). BTHS patients seem to lack acyl specificity and consequently, many potential cardiolipin species can exist (PMID: 16226238).

## Proteins
Phosphatidate cytidylyltransferase 2 (CDS2, O95674); Cardiolipin synthase (CRLS1, Q9UJA2); CDP-diacylglycerol--glycerol-3-phosphate 3-phosphatidyltransferase, mitochondrial (PGS1, Q32NB8); Glycerol-3-phosphate acyltransferase 1, mitochondrial (GPAM, Q9HCL2); Glycerol-3-phosphate dehydrogenase [NAD(+)], cytoplasmic (GPD1, P21695); Phosphatidylglycerophosphatase and protein-tyrosine phosphatase 1 (PTPMT1, Q8WUK0); 1-acyl-sn-glycerol-3-phosphate acyltransferase epsilon (AGPAT5, Q9NUQ2)

## Metabolites
Anteisotridecanoyl-CoA; CDP-DG(a-13:0/i-20:0); CDP-DG(i-14:0/i-24:0); CL(a-13:0/i-20:0/i-14:0/i-24:0); Coenzyme A; Cytidine monophosphate; Cytidine triphosphate; Dihydroxyacetone phosphate; Glycerol 3-phosphate; Hydrogen Ion; Isoeicosanoyl-CoA; LPA(a-13:0/0:0); NAD; NADH; PA(a-13:0/i-20:0); PG(a-13:0/i-20:0); PGP(a-13:0/i-20:0); Phosphate; Pyrophosphate; Water

## Reactions
1. NADH + Dihydroxyacetone phosphate + Hydrogen Ion => NAD + Glycerol 3-phosphate; enzyme: Glycerol-3-phosphate dehydrogenase [NAD(+)], cytoplasmic (GPD1)
2. Anteisotridecanoyl-CoA + Glycerol 3-phosphate => Coenzyme A + LPA(a-13:0/0:0); enzyme: Glycerol-3-phosphate acyltransferase 1, mitochondrial (GPAM)
3. LPA(a-13:0/0:0) + Isoeicosanoyl-CoA => Coenzyme A + PA(a-13:0/i-20:0); enzyme: 1-acyl-sn-glycerol-3-phosphate acyltransferase epsilon (AGPAT5)
4. Cytidine triphosphate + PA(a-13:0/i-20:0) => CDP-DG(a-13:0/i-20:0) + Pyrophosphate; enzyme: Phosphatidate cytidylyltransferase 2 (CDS2); EC 2.7.7.41
5. CDP-DG(a-13:0/i-20:0) + Glycerol 3-phosphate => Cytidine monophosphate + PGP(a-13:0/i-20:0); enzyme: CDP-diacylglycerol--glycerol-3-phosphate 3-phosphatidyltransferase, mitochondrial (PGS1); EC 2.7.8.5
6. Water + PGP(a-13:0/i-20:0) => PG(a-13:0/i-20:0) + Phosphate; enzyme: Phosphatidylglycerophosphatase and protein-tyrosine phosphatase 1 (PTPMT1)
7. PG(a-13:0/i-20:0) + CDP-DG(i-14:0/i-24:0) => Cytidine monophosphate + CL(a-13:0/i-20:0/i-14:0/i-24:0); enzyme: Cardiolipin synthase (CRLS1)

## Linked pathways
Glycolysis via Dihydroxyacetone phosphate

## References
PMID 16678169, PMID 21173190, PMID 22409430, PMID 18238778, PMID 16460752, PMID 24549054, PMID 7772607, PMID 14702039, PMID 17974005